Path2Models BMID000000142325: Selenocompound metabolism
Organism: Listeria monocytogenes serotype 4a (strain M7)
9 reactions and 9 genes.
The model assigns no subsystems; reactions are grouped by the KEGG pathway of their KEGG reaction, so a group may be only a fragment of its pathway. Arrows are two-way because the pipeline did not curate directions.

- 2 H(+) + 3 H2O + 3 NADP(+) + hydrogen selenide <-> 5 H(+) + selenous acid + 3 NADPH in the intracellular. Hydrogen selenide:NADP+ oxidoreductase (EC 1.8.1.2, 1.8.1.9), encoded by LMM7_2054 or LMM7_2436 or LMM7_2520.
- diphosphate(3-) + AMP + Sem-tRNA(Met) <-> L-selenomethionine + ATP + tRNA(Met) in the intracellular. Selenomethionine:tRNAMet ligase (AMP-forming) (EC 6.1.1.10), encoded by LMM7_0198.
- 5 H(+) + L-selenomethionine + tetrahydropteroyltri-L-glutamate(4-) <-> 5 H(+) + selenohomocysteine + 5-methyltetrahydropteroyltri-L-glutamate(4-) in the intracellular. 5-methyltetrahydropteroyltri-L-glutamate:L-selenohomocysteine Se-methyltransferase (EC 2.1.1.13, 2.1.1.14), encoded by LMM7_1770.
- 2 H(+) + NH4(+) + pyruvate + selenohomocysteine <-> 2 H(+) + L-selenocystathionine + H2O in the intracellular. Selenocystathionine L-homocysteine-lyase (deaminating) (EC 4.4.1.8), encoded by LMM7_1768 or LMM7_2414.
- H(+) + O-phosphonato-L-homoserine(2-) + L-selenocysteine zwitterion <-> H(+) + L-selenocystathionine + phosphate in the intracellular. O-phosphorylhomoserine:selenocysteine Se-(3-amino-3-carboxypropyl)transferase (EC 2.5.1.-, 2.5.1.48), encoded by LMM7_1769.
- H(+) + L-selenocystathionine + succinate(2-) <-> L-selenocysteine zwitterion + O-succinyl-L-homoserinate(1-) in the intracellular. O4-succinyl-L-homoserine:L-selenocysteine Se-(3-amino-3-carboxypropyl)transferase (EC 2.5.1.48), encoded by LMM7_1769.
- H(+) + L-alanine zwitterion + an oxidized electron acceptor + hydrogen selenide <-> AH2 + L-selenocysteine zwitterion in the intracellular. L-selenocysteine selenide-lyase (L-alanine-forming) (EC 4.4.1.16), encoded by LMM7_2453.
- H2O + Se-methyl-L-selenocysteine zwitterion <-> NH4(+) + pyruvate + methylselenol in the intracellular. Se-methyl-L-selenocysteine methaneselenol-lyase (deaminating; pyruvate-forming) (EC 4.4.1.16), encoded by LMM7_2453.
- 2 H2O + 2 NADP(+) + methylselenol <-> 2 H(+) + Methylselenic acid + 2 NADPH in the intracellular. methaneselenol:NADP+ oxidoreductase (EC 1.8.1.9), encoded by LMM7_2054 or LMM7_2436 or LMM7_2520.